Membrane Lipid Metabolism in an organism or community that the file does not name
Subsystem of mutant_ilvE (IdunBurgos/SteadierCom-Case-Studies), a genome-scale metabolic model of an organism or community that the file does not name. It holds 43 reactions and 17 genes.
The model file names no subsystems; reactions are grouped by the subsystem or pathway that their identifiers have in BiGG, VMH, KEGG or MetaCyc, so a group may be only a fragment of its pathway.

- FAD + Stearoyl-CoA (n-C18:0CoA) <=> FADH2 + Trans-Octadec-2-enoyl-CoA in the cytosol. Acyl-CoA dehydrogenase (octadecanoyl-CoA), encoded by fadE. Rhea 40846, 47240; MetaNetX MNXR95317.
- (S)-3-Hydroxyoctadecanoyl-CoA <=> H2O + Trans-Octadec-2-enoyl-CoA in the cytosol. 3-hydroxyacyl-CoA dehydratase (3-hydroxyoctadecanoyl-CoA) (EC 4.2.1.134, 4.2.1.17), encoded by fadJ or fadB. MetaNetX MNXR97893.
- Octadecenoyl-CoA (n-C18:1CoA) <=> Trans-Octadec-2-enoyl-CoA in the cytosol. 3-cis-2-trans-enoyl-CoA isomerase (EC 5.3.3.8), encoded by fadB. MetaNetX MNXR96942.
- Dodecanoyl-CoA (n-C12:0CoA) + FAD <=> Trans-Dodec-2-enoyl-CoA + FADH2 in the cytosol. Acyl-CoA dehydrogenase (dodecanoyl-CoA) (EC 1.3.99.3, 1.3.99.-, 1.3.3.6, 1.3.8.8, 1.3.8.7), encoded by fadE. Rhea 47298, 47296; KEGG R03857; MetaNetX MNXR95299.
- (S)-3-Hydroxydodecanoyl-CoA <=> Trans-Dodec-2-enoyl-CoA + H2O in the cytosol. 3-hydroxyacyl-CoA dehydratase (3-hydroxydodecanoyl-CoA) (EC 4.2.1.17, 4.2.1.74), encoded by fadJ or fadB. Rhea 31078, 31075; KEGG R04170; MetaNetX MNXR97890.
- FAD + Octanoyl-CoA (n-C8:0CoA) <=> FADH2 + Trans-Oct-2-enoyl-CoA in the cytosol. Acyl-CoA dehydrogenase (octanoyl-CoA) (EC 1.3.99.3, 1.3.99.-, 1.3.3.6, 1.3.8.8, 1.3.8.7), encoded by fadE. Rhea 48182, 30945; KEGG R03777; MetaNetX MNXR95304.
- (S)-3-Hydroxyoctanoyl-CoA <=> H2O + Trans-Oct-2-enoyl-CoA in the cytosol. 3-hydroxyacyl-CoA dehydratase (3-hydroxyoctanoyl-CoA) (EC 4.2.1.17, 4.2.1.74), encoded by fadJ or fadB. Rhea 31202, 31200; KEGG R04746; MetaNetX MNXR97888.
- FAD + Hexanoyl-CoA (n-C6:0CoA) <=> FADH2 + Trans-Hex-2-enoyl-CoA in the cytosol. Acyl-CoA dehydrogenase (hexanoyl-CoA) (EC 1.3.99.3), encoded by fadE. MetaNetX MNXR95303.
- (S)-3-Hydroxyhexanoyl-CoA <=> H2O + Trans-Hex-2-enoyl-CoA in the cytosol. 3-hydroxyacyl-CoA dehydratase (3-hydroxyhexanoyl-CoA) (EC 4.2.1.17, 4.2.1.74), encoded by fadJ or fadB. Rhea 30548, 30547; KEGG R04749; MetaNetX MNXR97886.
- Decanoyl-CoA (n-C10:0CoA) + FAD <=> Trans-Dec-2-enoyl-CoA + FADH2 in the cytosol. Acyl-CoA dehydrogenase (decanoyl-CoA) (EC 1.3.99.3), encoded by fadE. MetaNetX MNXR95298.
- (S)-3-Hydroxydecanoyl-CoA <=> Trans-Dec-2-enoyl-CoA + H2O in the cytosol. 3-hydroxyacyl-CoA dehydratase (3-hydroxydecanoyl-CoA) (EC 4.2.1.17, 4.2.1.74), encoded by fadJ or fadB. Rhea 31193, 31191; KEGG R04744; MetaNetX MNXR97889.
- FAD + Tetradecanoyl-CoA (n-C14:0CoA) <=> FADH2 + Trans-Tetradec-2-enoyl-CoA in the cytosol. Acyl-CoA dehydrogenase (tetradecanoyl-CoA) (EC 1.3.99.3, 1.3.8.9, 1.3.99.-, 1.3.3.6, 1.3.8.8, 1.3.8.7), encoded by fadE. Rhea 28361, 28358; KEGG R03990; MetaNetX MNXR95300.
- (S)-3-Hydroxytetradecanoyl-CoA <=> H2O + Trans-Tetradec-2-enoyl-CoA in the cytosol. 3-hydroxyacyl-CoA dehydratase (3-hydroxytetradecanoyl-CoA) (EC 4.2.1.17, 4.2.1.74), encoded by fadJ or fadB. Rhea 31173, 31171; KEGG R04740; MetaNetX MNXR97891.
- Tetradecenoyl-CoA (n-C14:1CoA) <=> Trans-Tetradec-2-enoyl-CoA in the cytosol. 3-cis-2-trans-enoyl-CoA isomerase (EC 5.3.3.8), encoded by fadB. MetaNetX MNXR96940.
- 3-Oxooctadecanoyl-CoA + H+ + NADH <=> (S)-3-Hydroxyoctadecanoyl-CoA + NAD+ in the cytosol. 3-hydroxyacyl-CoA dehydrogenase (3-oxooctadecanoyl-CoA), peroxisomal (EC 1.1.1.35), encoded by fadB or fadJ. MetaNetX MNXR100549.
- 3-Oxooctadecanoyl-CoA + CoA <=> Acetyl-CoA + Palmitoyl-CoA (n-C16:0CoA) in the cytosol. Acetyl-CoA acyltransferase (hexadecanoyl-CoA), (r), encoded by fadI or fadA. Rhea 35282, 35280; MetaNetX MNXR95204.
- Acetyl-CoA + ATP + Bicarbonate => ADP + H+ + Malonyl CoA + Phosphate in the cytosol. Acetyl-CoA carboxylase (EC 6.4.1.2), encoded by accD and accB and accC and accA. Rhea 11308, 11311; KEGG R00742; MetaNetX MNXR95219.
- Acyl carrier protein + Malonyl CoA <=> CoA + Malonyl-[acyl-carrier protein] in the cytosol. Malonyl-CoA-ACP transacylase (EC 2.3.1.85, 2.3.1.86, 2.3.1.0, 2.3.1.39, 2.3.1.-), encoded by acpP and fabD. KEGG R01626; MetaNetX MNXR101421.
- Acetyl-ACP + H+ + Malonyl-[acyl-carrier protein] => Acyl carrier protein + Acetoacetyl-ACP + CO2 in the cytosol. Beta-ketoacyl-ACP synthase (EC 2.3.1.180, 2.3.1.85, 2.3.1.86, 2.3.1.179, 2.3.1.-, 2.3.1.41), encoded by fabB or fabF. KEGG R04355; MetaNetX MNXR100912.
- Acyl carrier protein + Acetyl-CoA <=> Acetyl-ACP + CoA in the cytosol. Acetyl-CoA ACP transacylase (EC 2.3.1.180, 2.3.1.85, 2.3.1.86, 2.3.1.179, 2.3.1.-, 2.3.1.38, 2.3.1.41), encoded by acpP and fabH. KEGG R01624; MetaNetX MNXR95376.
- H+ + Malonyl-[acyl-carrier protein] => Acetyl-ACP + CO2 in the cytosol. Malonyl-ACP decarboxylase (EC 4.1.1.87), encoded by fabB. KEGG R09482; MetaNetX MNXR101327.
- Acetyl-CoA + H+ + Malonyl-[acyl-carrier protein] => Acetoacetyl-ACP + CO2 + CoA in the cytosol. Beta-ketoacyl-ACP synthase (2) (EC 2.3.1.180), encoded by fabH. KEGG R10707; MetaNetX MNXR100913.
- Acetyl-CoA + Tetradecanoyl-CoA (n-C14:0CoA) <=> 3-Oxohexadecanoyl-CoA + CoA in the cytosol. Acetyl-CoA C-acyltransferase (tetradecanoyl-CoA) (r) (EC 2.3.1.9, 2.3.1.16, 2.3.1.155), encoded by fadI or fadA. Rhea 18163, 18164; KEGG R03991; MetaNetX MNXR95203.
- 3-Oxohexadecanoyl-CoA + H+ + NADH <=> (S)-3-Hydroxyhexadecanoyl-CoA + NAD+ in the cytosol. 3-hydroxyacyl-CoA dehydrogenase (3-oxohexadecanoyl-CoA) (EC 1.1.1.35, 1.1.1.211), encoded by fadJ or fadB. Rhea 31161, 31160; KEGG R04737; MetaNetX MNXR100548.
- (S)-3-Hydroxyhexadecanoyl-CoA <=> H2O + Trans-Hexadec-2-enoyl-CoA in the cytosol. 3-hydroxyacyl-CoA dehydratase (3-hydroxyhexadecanoyl-CoA) (EC 4.2.1.17, 4.2.1.74), encoded by fadJ or fadB. Rhea 31163, 31166; KEGG R04738; MetaNetX MNXR97892.
- FAD + Palmitoyl-CoA (n-C16:0CoA) <=> FADH2 + Trans-Hexadec-2-enoyl-CoA in the cytosol. Acyl-CoA dehydrogenase (hexadecanoyl-CoA) (EC 1.3.99.3, 1.3.8.9, 1.3.99.-, 1.3.3.6, 1.3.8.8, 1.3.8.7), encoded by fadE. Rhea 43449, 30748; KEGG R01279; MetaNetX MNXR95301.
- Hexadecenoyl-CoA (n-C16:1CoA) <=> Trans-Hexadec-2-enoyl-CoA in the cytosol. 3-cis-2-trans-enoyl-CoA isomerase (EC 5.3.3.8), encoded by fadB. MetaNetX MNXR96941.
- Acetyl-CoA + Butanoyl-CoA <=> 3-Oxohexanoyl-CoA + CoA in the cytosol. Acetyl-CoA C-acyltransferase (butanoyl-CoA) (r) (EC 2.3.1.9, 2.3.1.16), encoded by fadI or fadA. Rhea 31114, 31113; KEGG R01177; MetaNetX MNXR95196.
- 3-Oxohexanoyl-CoA + H+ + NADH <=> (S)-3-Hydroxyhexanoyl-CoA + NAD+ in the cytosol. 3-hydroxyacyl-CoA dehydrogenase (3-oxohexanoyl-CoA) (EC 1.1.1.35, 1.1.1.211), encoded by fadB or fadJ. Rhea 31145, 31144; KEGG R04748; MetaNetX MNXR100543.
- Acetyl-CoA + Hexanoyl-CoA (n-C6:0CoA) <=> 3-Oxooctanoyl-CoA + CoA in the cytosol. Acetyl-CoA C-acyltransferase (hexanoyl-CoA) (r) (EC 2.3.1.9), encoded by fadI or fadA. MetaNetX MNXR95197.
- 3-Oxooctanoyl-CoA + H+ + NADH <=> (S)-3-Hydroxyoctanoyl-CoA + NAD+ in the cytosol. 3-hydroxyacyl-CoA dehydrogenase (3-oxooctanoyl-CoA) (EC 1.1.1.35, 1.1.1.211), encoded by fadB or fadJ. Rhea 31196, 31198; KEGG R04745; MetaNetX MNXR100544.
- Acetyl-CoA + Octanoyl-CoA (n-C8:0CoA) <=> 3-Oxodecanoyl-CoA + CoA in the cytosol. Acetyl-CoA C-acyltransferase (octanoyl-CoA) (r) (EC 2.3.1.9, 2.3.1.16), encoded by fadI or fadA. Rhea 31087, 31089; KEGG R03778; MetaNetX MNXR95198.
- 3-Oxodecanoyl-CoA + H+ + NADH <=> (S)-3-Hydroxydecanoyl-CoA + NAD+ in the cytosol. 3-hydroxyacyl-CoA dehydrogenase (3-oxodecanoyl-CoA) (EC 1.1.1.35, 1.1.1.211), encoded by fadB or fadJ. Rhea 31190, 31187; KEGG R04743; MetaNetX MNXR100545.
- Acetyl-CoA + Decanoyl-CoA (n-C10:0CoA) <=> 3-Oxododecanoyl-CoA + CoA in the cytosol. Acetyl-CoA C-acyltransferase (decanoyl-CoA) (r) (EC 2.3.1.9), encoded by fadA or fadI. MetaNetX MNXR95199.
- 3-Oxododecanoyl-CoA + H+ + NADH <=> (S)-3-Hydroxydodecanoyl-CoA + NAD+ in the cytosol. 3-hydroxyacyl-CoA dehydrogenase (3-oxododecanoyl-CoA) (EC 1.1.1.35, 1.1.1.211), encoded by fadB or fadJ. Rhea 31182, 31181; KEGG R04741; MetaNetX MNXR100546.
- Acetyl-CoA + Dodecanoyl-CoA (n-C12:0CoA) <=> 3-Oxotetradecanoyl-CoA + CoA in the cytosol. Acetyl-CoA C-acyltransferase (dodecanoyl-CoA) (r) (EC 2.3.1.9, 2.3.1.16), encoded by fadI or fadA. Rhea 31093, 31094; KEGG R03858; MetaNetX MNXR95201.
- 3-Oxotetradecanoyl-CoA + H+ + NADH <=> (S)-3-Hydroxytetradecanoyl-CoA + NAD+ in the cytosol. 3-hydroxyacyl-CoA dehydrogenase (3-oxotetradecanoyl-CoA) (EC 1.1.1.35, 1.1.1.211), encoded by fadB or fadJ. Rhea 31169, 31167; KEGG R04739; MetaNetX MNXR100547.
- 2 Acetyl-CoA <=> Acetoacetyl-CoA + CoA in the cytosol. Acetyl-CoA C-acetyltransferase (EC 2.3.1.9), encoded by atoB or fadI or fadA. Rhea 21038, 21037; KEGG R00238; MetaNetX MNXR95194.
- Acetoacetyl-CoA + H+ + NADH <=> (S)-3-Hydroxybutanoyl-CoA + NAD+ in the cytosol. 3-hydroxyacyl-CoA dehydrogenase (acetoacetyl-CoA) (EC 1.1.1.35), encoded by fadB or fadJ. Rhea 30801, 30802; KEGG R01975; MetaNetX MNXR100541.
- (S)-3-Hydroxybutanoyl-CoA <=> Crotonoyl-CoA + H2O in the cytosol. 3-hydroxyacyl-CoA dehydratase (3-hydroxybutanoyl-CoA) (EC 4.2.1.150, 4.2.1.17, 4.2.1.55), encoded by fadJ or fadB. Rhea 26559, 26558; KEGG R03026; MetaNetX MNXR97883.
- Crotonoyl-CoA + FADH2 => Butanoyl-CoA + FAD in the cytosol. Acyl-CoA dehydrogenase (butanoyl-CoA), encoded by ydiO.
- Butanoyl-CoA + FAD => Crotonoyl-CoA + FADH2 in the cytosol. Acyl-CoA dehydrogenase (butanoyl-CoA) (EC 1.3.99.3, 1.3.8.1, 1.3.99.-, 1.3.3.6, 1.3.8.7), encoded by fadE. Rhea 24006, 30733; KEGG R01175; MetaNetX MNXR95302.
- Acetyl-CoA + Oxalate <=> Acetate + Oxalyl-CoA in the cytosol. Acetyl-CoA:oxalate CoA-transferase, encoded by yfdE.